One subsystem of Path2Models BMID000000140582, a genome-scale metabolic model of Acetobacterium woodii (strain ATCC 29683 / DSM 1030 / JCM 2381 / KCTC 1655): 4 reactions and 13 genes.
The model assigns no subsystems; reactions are grouped by the KEGG pathway of their KEGG reaction, so a group may be only a fragment of its pathway. Arrows are two-way because the pipeline did not curate directions.

1. Palmitate:CoA ligase (AMP-forming), EC 6.2.1.12, 6.2.1.3
   diphosphate(3-) + AMP + palmitoyl-CoA ⇌ palmitate + CoA + ATP  (intracellular)
   Genes: MetaCyc_GI4Q_2299_MONOMER
   KEGG R01280

2. aldehyde:acceptor oxidoreductase, EC 1.2.99.3, 1.2.99.6, 1.2.99.7
   H2O + aldehyde + an oxidized electron acceptor ⇌ H(+) + AH2 + fatty acid anion  (intracellular)
   Genes: MetaCyc_GI4Q_389_MONOMER or MetaCyc_GI4Q_1496_MONOMER
   KEGG R00544, R00638

3. Aldehyde:NAD+ oxidoreductase, EC 1.2.1.3, 1.2.1.5
   H2O + aldehyde + NAD(+) ⇌ 2 H(+) + NADH(2-) + fatty acid anion  (intracellular)
   Genes: MetaCyc_GI4Q_2716_MONOMER or MetaCyc_GI4Q_3370_MONOMER
   KEGG R00538, R00631

4. primary_alcohol:NAD+ oxidoreductase, EC 1.1.1.1, 1.1.1.71
   H(+) + NADH(2-) + aldehyde ⇌ NAD(+) + a primary alcohol  (intracellular)
   Genes: MetaCyc_GI4Q_415_MONOMER or MetaCyc_GI4Q_566_MONOMER or MetaCyc_GI4Q_617_MONOMER or MetaCyc_GI4Q_621_MONOMER or MetaCyc_GI4Q_630_MONOMER or MetaCyc_GI4Q_1487_MONOMER or MetaCyc_GI4Q_2539_MONOMER or MetaCyc_GI4Q_2635_MONOMER
   KEGG R00623, R07326

Genes: MetaCyc_GI4Q_2299_MONOMER, MetaCyc_GI4Q_415_MONOMER, MetaCyc_GI4Q_566_MONOMER, MetaCyc_GI4Q_617_MONOMER, MetaCyc_GI4Q_621_MONOMER, MetaCyc_GI4Q_630_MONOMER, MetaCyc_GI4Q_1487_MONOMER, MetaCyc_GI4Q_2539_MONOMER, MetaCyc_GI4Q_2635_MONOMER, MetaCyc_GI4Q_2716_MONOMER, MetaCyc_GI4Q_3370_MONOMER, MetaCyc_GI4Q_389_MONOMER, MetaCyc_GI4Q_1496_MONOMER

Subsystem: Fatty acid degradation